AGORA2 Helicobacter pylori Hp H 43: genome-scale metabolic model of Helicobacter pylori Hp H 43 (version 2.01)
AGORA2 reconstructs the metabolism of human-associated microbes: drafts from KBase/ModelSEED refined with the DEMETER pipeline (Heinken et al. 2023, PMID 36658342).

The model has 1266 reactions, 1312 metabolites and 617 genes. Metabolites by compartment: cytoplasm 1098, extracellular 107, periplasm 107.
Reactions are grouped by the subsystem they have in other AGORA2 strains.

Subsystems (reactions, genes):
- Transport, periplasmatic: 206, 0
- Glycerophospholipid metabolism: 142, 31
- Exchange/demand reaction: 122, 104
- Fatty acid synthesis: 99, 6
- Nucleotide interconversion: 52, 28
- Cell wall biosynthesis: 35, 26
- Lipopolysaccharide biosynthesis: 31, 21
- Folate metabolism: 25, 21
- Arginine and proline metabolism: 24, 32
- Glycolysis/gluconeogenesis: 21, 20
- Pentose phosphate pathway: 20, 17
- Ubiquinone and other terpenoid-quinone biosynthesis: 19, 8
- Peptide metabolism: 18, 2
- Xenobiotics metabolism: 18, 9
- Valine, leucine, and isoleucine metabolism: 15, 8
- Citric acid cycle: 15, 15
- Glycine, serine, alanine, and threonine metabolism: 15, 16
- NAD metabolism: 15, 12
- Terpenoid backbone biosynthesis: 14, 9
- Lysine metabolism: 13, 18
- Tryptophan metabolism: 13, 20
- Methionine and cysteine metabolism: 13, 12
- Flavonoid, isoflavonoid, and polyphenol metabolism: 13, 9
- Vitamin B6 metabolism: 12, 13
- CoA synthesis: 11, 10
- Purine synthesis: 11, 6
- Miscellaneous: 11, 17
- Vitamin B2 metabolism: 11, 10
- Purine catabolism: 10, 11
- Vitamin B12 metabolism: 10, 1
- Alanine and aspartate metabolism: 10, 10
- Phenylalanine metabolism: 10, 12
- Pyrimidine synthesis: 9, 11
- Fructose and mannose metabolism: 9, 11
- Glutathione metabolism: 8, 5
- Fatty acid oxidation: 8, 5
- Pyruvate metabolism: 8, 14
- Aminosugar metabolism: 8, 11
- Biotin metabolism: 8, 8
- Heme synthesis: 8, 8
- Pyrimidine catabolism: 7, 6
- Glutamate metabolism: 7, 8
- Thiamine metabolism: 7, 14
- Tyrosine metabolism: 6, 6
- Propanoate metabolism: 6, 8
- Pentose and glucuronate interconversions: 6, 7
- Respiration: 6, 6
- Sulfur metabolism: 5, 7
- Urea cycle: 5, 8
- Nucleotide sugar metabolism: 4, 2
- Phenylpropanoid biosynthesis: 4, 2
- Galactose metabolism: 4, 9
- O-glycan degradation: 4, 1
- Unassigned: 4, 3
- Beta-alanine metabolism: 3, 4
- N-glycan degradation: 3, 3
- Bile acid metabolism: 3, 1
- Tetrahydrobiopterin metabolism: 3, 2
- Cholesterol metabolism: 3, 2
- Methane metabolism: 3, 2
- Inositol phosphate metabolism: 3, 4
- ROS detoxification: 3, 8
- Ascorbate and aldarate metabolism: 2, 3
- Zeatin biosynthesis: 2, 2
- Aminobenzoate degradation: 2, 2
- Nucleotide salvage pathway: 2, 3
- Atrazine degradation: 2, 2
- Oxidative phosphorylation: 2, 3
- Squalene and cholesterol synthesis: 2, 3
- tRNA Charging: 2, 3
- Glyoxylate and dicarboxylate metabolism: 2, 1
- Selenoamino acid metabolism: 2, 2
- Histidine metabolism: 2, 3
- Taurine and hypotaurine metabolism: 2, 4
- Limonene and pinene degradation: 2, 2
- Vitamin A metabolism: 2, 2
- Benzoate degradation: 1, 1
- Butanoate metabolism: 1, 2
- Carbon fixation pathways in prokaryotes: 1, 2
- Plant polysaccharide degradation: 1, 1
- Steroid metabolism: 1, 1
- Transport, extracellular: 1, 0
- C5-branched dibasic acid metabolism: 1, 2
- Drug metabolism: 1, 0
- Geraniol degradation: 1, 2
- Sphingolipid metabolism: 1, 2
- Histone phosphorylation: 1, 2
- Naphthalene degradation: 1, 1
- Cyanoamino acid metabolism: 1, 2
- Starch and sucrose metabolism: 1, 1
- Isoquinoline alkaloid biosynthesis: 1, 1
- Others: 1, 2
- CoA catabolism: 1, 1
- Bile acid synthesis: 1, 1
- Reactions with no subsystem: 1, 0